One subsystem of AGORA2 Streptococcus sanguinis SK72, a genome-scale metabolic model of Streptococcus sanguinis SK72, version 2.01: 62 reactions and 40 genes.

1. R07384
   CMP + 2 proton + Plasmenylethanolamine ⇌ 1-Alkenyl-2-acylglycerol + CDP-ethanolamine(1-)  (cytosol)
   Genes: HMPREF9381_RS03195 or WP_002893527.1
   MetaNetX MNXR17268

2. CDP-glycerol polyglycerophosphate glycerophosphotransferase
   N-Acetyl-beta-D-mannosaminyl-1,4-N-acetyl-D- glucosaminyldiphosphoundecaprenol + 45 CDPglycerol ⇌ 45 CMP + 45 proton + Prenol-45n teichoic acid  (cytosol)
   MetaNetX MNXR28650

3. D-alanine-polyphosphoribitol ligase
   45 D-alanine + 45 ATP + Prenol-45n teichoic acid → 45 AMP + 45 Water + 45 Diphosphate + Prenol-45n teichoic acid-alanine substituted  (cytosol)
   Genes: HMPREF9381_RS00985 and (HMPREF9381_RS00990 or dltC) and HMPREF9381_RS00980 and HMPREF9381_RS00995
   MetaNetX MNXR28649

4. Teichoic acid D-alanine substituted export
   Peptidoglycan polymer (n-1 subunits) + Prenol-45n teichoic acid-alanine substituted ⇌ glycerol teichoic acid (n=45), linked, D-ala substituted + Undecaprenyl phosphate  (cytosol)
   MetaNetX MNXR28654

5. UDP-N-acetylglucosamine:undecaprenylphosphate N-acetylglucosamine -1-phosphate transferase, EC 2.7.8.33
   UDP-N-acetyl-alpha-D-glucosamine(2-) + Undecaprenyl phosphate → UMP + Undecaprenyl diphospho N-acetyl-glucosamine  (cytosol)
   Genes: HMPREF9381_RS02795
   MetaNetX MNXR81467

6. Minor teichoic acid synthesis (n=30)
   Water + 30 UDP-N-acetyl-D-galactosamine(2-) + 30 UDPglucose ⇌ minor teichoic acid (acetylgalactosamine glucose phosphate, n=30) + 30 UDP + 30 UMP  (cytosol)
   MetaNetX MNXR84311

7. phospho-N-acetylmuramoyl-pentapeptide-transferase (gamma-glutamate), EC 2.7.8.13
   UDP-N-acetylmuramoyl-L-alanyl-gamma-D-glutamyl-L-lysyl-D-alanyl-D-alanine + Undecaprenyl phosphate → Undecaprenyl-diphospho-N-acetylmuramoyl-L-alanyl-gamma-D-glutamyl-L-lysyl-D-alanyl-D-alanine + UMP  (cytosol)
   Genes: WP_002893527.1 or HMPREF9381_RS03195
   MetaNetX MNXR55822

8. UDP-N-acetylglucosamine-N-acetylmuramyl-(pentapeptide)pyrophosphoryl-undecaprenol N-acetylglucosamine transferase, EC 2.4.1.227
   Undecaprenyl-diphospho-N-acetylmuramoyl-L-alanyl-gamma-D-glutamyl-L-lysyl-D-alanyl-D-alanine + UDP-N-acetyl-alpha-D-glucosamine(2-) → proton + Undecaprenyl-diphospho-N-acetylmuramoyl-(N-acetylglucosamine)-L-alanyl-gamma-D-glutamyl-L-lysyl-D-alanyl-D-alanine + UDP  (cytosol)
   Genes: HMPREF9381_RS08915 or WP_002904042.1
   MetaNetX MNXR55984

9. glutamine synthetase (uaaGgla), EC 6.3.1.2
   ATP + Ammonium + Undecaprenyl-diphospho-N-acetylmuramoyl-(N-acetylglucosamine)-L-alanyl-gamma-D-glutamyl-L-lysyl-D-alanyl-D-alanine → ADP + proton + hydrogenphosphate + Undecaprenyl-diphospho-N-acetylmuramoyl-(N-acetylglucosamine)-L-alanyl-D-isoglutaminyl-L-lysyl-D-alanyl-D-alanine  (cytosol)
   Genes: HMPREF9381_RS10510
   MetaNetX MNXR83020

10. phospho-N-acetylmuramoyl-pentapeptide-transferase (meso-2,6-diaminopimelate), EC 2.7.8.13
   Undecaprenyl phosphate + UDP-N-acetylmuramoyl-L-alanyl-D-glutamyl-meso-2,6-diaminopimeloyl-D-alanyl-D-alanine → Undecaprenyl-diphospho-N-acetylmuramoyl-L-alanyl-D-glutamyl-meso-2,6-diaminopimeloyl-D-alanyl-D-alanine + UMP  (cytosol)
   Genes: WP_002893527.1 or HMPREF9381_RS03195
   MetaNetX MNXR4101

11. UDP-N-acetylglucosamine-N-acetylmuramyl-(pentapeptide)pyrophosphoryl-undecaprenol N-acetylglucosamine transferase, EC 2.4.1.227
   UDP-N-acetyl-alpha-D-glucosamine(2-) + Undecaprenyl-diphospho-N-acetylmuramoyl-L-alanyl-D-glutamyl-meso-2,6-diaminopimeloyl-D-alanyl-D-alanine → proton + Undecaprenyl-diphospho-N-acetylmuramoyl-(N-acetylglucosamine)-L-ala-D-glu-meso-2,6-diaminopimeloyl-D-ala-D-ala + UDP  (cytosol)
   Genes: WP_002904042.1 or HMPREF9381_RS08915
   MetaNetX MNXR55985

12. glutamine synthetase (uaagmda), EC 6.3.1.2
   ATP + Ammonium + Undecaprenyl-diphospho-N-acetylmuramoyl-(N-acetylglucosamine)-L-ala-D-glu-meso-2,6-diaminopimeloyl-D-ala-D-ala → ADP + proton + hydrogenphosphate + Undecaprenyl-diphospho-N-acetylmuramoyl-(N-acetylglucosamine)-L-alanyl-D-glutaminyl-meso-2,6-diaminopimeloyl-D-alanyl-D-alanine  (cytosol)
   Genes: HMPREF9381_RS10510
   MetaNetX MNXR83021

13. Peptidoglycan subunit synthesis
   Peptidoglycan polymer (n-1 subunits) + proton + Undecaprenyl-diphospho-N-acetylmuramoyl-(N-acetylglucosamine)-L-ala-D-glu-meso-2,6-diaminopimeloyl-D-ala-D-ala → Peptidoglycan polymer (n subunits) + Carbon dioxide + Undecaprenyl diphosphate  (cytosol)
   Genes: HMPREF9381_RS01520 or HMPREF9381_RS03245 or HMPREF9381_RS11125
   MetaNetX MNXR67415

14. undecaprenyl-diphosphatase, EC 3.6.1.27
   Water + Undecaprenyl diphosphate → proton + hydrogenphosphate + Undecaprenyl phosphate  (cytosol)
   Genes: WP_002905283.1 or HMPREF9381_RS02785
   MetaNetX MNXR55989

15. Teichoic acid glucose substituted export
   Peptidoglycan polymer (n-1 subunits) + Prenol-45n teichoic acid-glucose substituted ⇌ glycerol teichoic acid (n=45), linked, glucose substituted + Undecaprenyl phosphate  (cytosol)
   MetaNetX MNXR28653

16. Teichoic acid unsubstituted export
   Peptidoglycan polymer (n-1 subunits) + Prenol-45n teichoic acid ⇌ glycerol teichoic acid (n=45), linked, unsubstituted + Undecaprenyl phosphate  (cytosol)
   MetaNetX MNXR28652

17. Polyglycerol-phosphate alpha-glucosyltransferase
   Prenol-45n teichoic acid + 45 UDPglucose ⇌ 45 proton + Prenol-45n teichoic acid-glucose substituted + 45 UDP  (cytosol)
   MetaNetX MNXR80491

18. Ethanolamine ammonia-lyase, EC 4.3.1.7
   Ethanolamine → Acetaldehyde + Ammonium  (cytosol)
   Genes: HMPREF9381_RS09520 or HMPREF9381_RS09515 or (purB or HMPREF9381_RS00505)
   Rhea 15316; KEGG R00749; MetaNetX MNXR97968

19. Ethanolamine phosphorylase, EC 4.99.1.-
   Ethanolamine + hydrogenphosphate → (2-Aminoethyl)phosphonate + Hydrogen peroxide  (cytosol)
   Genes: HMPREF9381_RS09735
   MetaNetX MNXR15609

20. glucosamine-1-phosphate N-acetyltransferase, EC 2.3.1.157
   Acetyl-CoA + D-Glucosamine 1-phosphate → N-Acetyl-D-glucosamine 1-phosphate + Coenzyme A + proton  (cytosol)
   Genes: 888809.3.1451_5_4.peg
   MetaNetX MNXR2417

21. glutamine synthetase (uaaAgld), EC 6.3.1.2
   ATP + Ammonium + Undecaprenyl-diphospho-N-acetylmuramoyl-(N-acetylglucosamine)-L-alanyl-D-glutamyl-L-lysyl-D-alanyl-D-alanine → ADP + proton + hydrogenphosphate + Undecaprenyl-diphospho-N-acetylmuramoyl-(N-acetylglucosamine)-L-alanyl-D-glutaminyl-L-lysyl-D-alanyl-D-alanine  (cytosol)
   Genes: HMPREF9381_RS10510
   MetaNetX MNXR83019

22. Hexadecanoyl(palmitoyl)-glycerol-3-phosphate O-acyltransferase
   Glycerol 3-phosphate + fa6coa,Iso-C16:0 CoA Isohexadecanoyl-CoA ⇌ 1-hexadecanoyl-sn-glycerol 3-phosphate + Coenzyme A  (cytosol)
   Genes: plsY or (HMPREF9381_RS00590 and HMPREF9381_RS06325)
   MetaNetX MNXR80496

23. isoheptadecanoyl-UDP-glucosyltransferase (monoglucosyl)
   1,2-Diisoheptadecanoyl-sn-glycerol + UDPglucose ⇌ proton + Monoglucosyl-1,2 diisoheptadecanoylglycerol + UDP  (cytosol)
   MetaNetX MNXR80528

24. isoheptadecanoyl-UDP-glucosyltransferase (diglucosyl)
   Monoglucosyl-1,2 diisoheptadecanoylglycerol + UDPglucose ⇌ Diglucosyl-1,2 diisoheptadecanoylglycerol + proton + UDP  (cytosol)
   MetaNetX MNXR80519

25. isoheptadecanoyl-lipoteichoic acid synthesis (n=24), linked, unsubstituted, EC 2.7.8.12
   24 CDPglycerol + Diglucosyl-1,2 diisoheptadecanoylglycerol ⇌ 24 CMP + 24 proton + Isoheptadecanoyllipoteichoic acid (n=24), linked, unsubstituted  (cytosol)
   MetaNetX MNXR28749

26. Isoheptadecanoyl-lipoteichoic acid synthesis n=24 linked glucose substituted
   Isoheptadecanoyllipoteichoic acid (n=24), linked, unsubstituted + 24 UDPglucose ⇌ 24 proton + Isoheptadecanoyllipoteichoic acid (n=24), linked, glucose substituted + 24 UDP  (cytosol)
   MetaNetX MNXR80537

27. Isoheptadecanoyl-lipoteichoic acid synthesis n=24 unlinked D-alanine substituted
   24 D-alanine + 24 ATP + Isoheptadecanoyllipoteichoic acid (n=24), linked, unsubstituted → 24 AMP + 24 Water + Isoheptadecanoyllipoteichoic acid (n=24), linked, D-alanine substituted + 24 Diphosphate  (cytosol)
   Genes: HMPREF9381_RS00995
   MetaNetX MNXR28776

28. isoheptadecanoyl-lipoteichoic acid synthesis (n=24), linked, N-acetylglucosamine substituted, EC 2.7.8.-
   Isoheptadecanoyllipoteichoic acid (n=24), linked, unsubstituted + 24 UDP-N-acetyl-alpha-D-glucosamine(2-) ⇌ 24 proton + Isoheptadecanoyllipoteichoic acid (n=24), linked, N-acetyl-D-glucosamine + 24 UDP  (cytosol)
   Genes: HMPREF9381_RS02795
   MetaNetX MNXR67457

29. phosphoglucosamine mutase, EC 5.4.2.10
   D-Glucosamine 1-phosphate ⇌ D-Glucosamine 6-phosphate  (cytosol)
   Genes: 888809.3.641_3.peg
   MetaNetX MNXR4183

30. Stearoyl-glycerol-3-phosphate O-acyltransferase
   Glycerol 3-phosphate + Stearoyl-CoA (n-C18:0CoA) → 1-octadecanoyl-sn-glycerol 3-phosphate + Coenzyme A  (cytosol)
   Genes: plsY or (HMPREF9381_RS00590 and HMPREF9381_RS06325)
   MetaNetX MNXR92341

31. Stearoyl-UDP-glucosyltransferase monoglucosyl
   1,2-Diacyl-sn-glycerol (dioctadecanoyl, n-C18:0) + UDPglucose → proton + Monoglucosyl-1,2 distearoylglycerol + UDP  (cytosol)
   MetaNetX MNXR94335

32. Stearoyl-UDP-glucosyltransferase diglucosyl
   Monoglucosyl-1,2 distearoylglycerol + UDPglucose → Diglucosyl-1,2 distearoylglycerol + proton + UDP  (cytosol)
   MetaNetX MNXR80518

33. stearoyl-lipoteichoic acid synthesis (n=24), linked, unsubstituted, EC 2.7.8.12
   24 CDPglycerol + Diglucosyl-1,2 distearoylglycerol ⇌ 24 CMP + 24 proton + Stearoyllipoteichoic acid (n=24), linked, unsubstituted  (cytosol)
   MetaNetX MNXR28748

34. Stearoyl-lipoteichoic acsd synthesis n=24 linked glucose substituted
   Stearoyllipoteichoic acid (n=24), linked, unsubstituted + 24 UDPglucose ⇌ 24 proton + Stearoyllipoteichoic acid (n=24), linked, glucose substituted + 24 UDP  (cytosol)
   MetaNetX MNXR80536

35. Stearoyl-lipoteichoic acid synthesis n=24 unlinked D-alanine substituted
   24 D-alanine + 24 ATP + Stearoyllipoteichoic acid (n=24), linked, unsubstituted → 24 AMP + 24 Water + 24 Diphosphate + Stearoyllipoteichoic acid (n=24), linked, D-alanine substituted  (cytosol)
   Genes: HMPREF9381_RS00995
   MetaNetX MNXR28775

36. stearoyl-lipoteichoic acid synthesis (n=24), linked, N-acetylglucosamine substituted, EC 2.7.8.-
   Stearoyllipoteichoic acid (n=24), linked, unsubstituted + 24 UDP-N-acetyl-alpha-D-glucosamine(2-) ⇌ 24 proton + Stearoyllipoteichoic acid (n=24), linked, N-acetyl-D-glucosamine + 24 UDP  (cytosol)
   Genes: HMPREF9381_RS02795
   MetaNetX MNXR67456

37. Tetradecanoyl-CoA(myristoyl)-glycerol-3-phosphate O-acyltransferase
   Glycerol 3-phosphate + Tetradecanoyl-CoA (n-C14:0CoA) ⇌ 1-tetradecanoyl-sn-glycerol 3-phosphate + Coenzyme A  (cytosol)
   Genes: plsY or (HMPREF9381_RS00590 and HMPREF9381_RS06325)
   MetaNetX MNXR28660

38. DTDP-4-Dehydrorhamnose 3, 5-Epimerase, EC 5.1.3.13
   dTDP-4-dehydro-6-deoxy-alpha-D-glucose(2-) → dTDP-4-dehydro-6-deoxy-L-mannose(2-)  (cytosol)
   Genes: WP_009443641.1 or HMPREF9381_RS05555
   MetaNetX MNXR74752

39. anteisoheptadecanoyl-lipoteichoic acid synthesis (n=24), linked, unsubstituted, EC 2.7.8.12
   24 CDPglycerol + Diglucosyl-1,2 dianteisoheptadecanoylglycerol ⇌ Anteisoheptadecanoyllipoteichoic acid (n=24), linked, unsubstituted + 24 CMP + 24 proton  (cytosol)
   MetaNetX MNXR28750

40. Anteisoheptadecanoyl-lipoteichoic acid synthesis n=24 linked glucose substituted
   Anteisoheptadecanoyllipoteichoic acid (n=24), linked, unsubstituted + 24 UDPglucose ⇌ Anteisoheptadecanoyllipoteichoic acid (n=24), linked, glucose substituted + 24 proton + 24 UDP  (cytosol)
   MetaNetX MNXR80538

41. Anteisoheptadecanoyl-lipoteichoic acid synthesis n=24 unlinked D-alanine substituted
   Anteisoheptadecanoyllipoteichoic acid (n=24), linked, unsubstituted + 24 D-alanine + 24 ATP → Anteisoheptadecanoyllipoteichoic acid (n=24), linked, D-alanine substituted + 24 AMP + 24 Water + 24 Diphosphate  (cytosol)
   Genes: HMPREF9381_RS00995
   MetaNetX MNXR28777

42. anteisoheptadecanoyl-lipoteichoic acid synthesis (n=24), linked, N-acetylglucosamine substituted, EC 2.7.8.-
   Anteisoheptadecanoyllipoteichoic acid (n=24), linked, unsubstituted + 24 UDP-N-acetyl-alpha-D-glucosamine(2-) ⇌ Anteisoheptadecanoyllipoteichoic acid (n=24), linked, N-acetyl-D-glucosamine + 24 proton + 24 UDP  (cytosol)
   Genes: HMPREF9381_RS02795
   MetaNetX MNXR67458

43. Myristoyl-lipoteichoic acid synthesis n=24 unlinked D-alanine substituted
   24 D-alanine + 24 ATP + Myristoyllipoteichoic acid (n=24), linked, unsubstituted → 24 AMP + 24 Water + Myristoyllipoteichoic acid (n=24), linked, D-alanine substituted + 24 Diphosphate  (cytosol)
   Genes: HMPREF9381_RS00995
   MetaNetX MNXR94336

44. Palmitoyl-lipoteichoic acid synthesis n=24 unlinked D-alanine substituted
   24 D-alanine + 24 ATP + Palmitoyllipoteichoic acid (n=24), linked, unsubstituted → 24 AMP + 24 Water + Palmitoyllipoteichoic acid (n=24), linked, D-alanine substituted + 24 Diphosphate  (cytosol)
   Genes: HMPREF9381_RS00995
   MetaNetX MNXR28773

45. Anteisopentadecanoyl-lipoteichoic acid synthesis n=24 unlinked D-alanine substituted
   Anteisopentadecanoyllipoteichoic acid (n=24), linked, unsubstituted + 24 D-alanine + 24 ATP → Anteisopentadecanoyllipoteichoic acid (n=24), linked, D-alanine substituted + 24 AMP + 24 Water + 24 Diphosphate  (cytosol)
   Genes: HMPREF9381_RS00995
   MetaNetX MNXR80543

46. Isotetradecanoyl-lipoteichoic acid synthesis n=24 unlinked D-alanine substituted
   24 D-alanine + 24 ATP + Isotetradecanoyllipoteichoic acid (n=24), linked, unsubstituted → 24 AMP + 24 Water + Isotetradecanoyllipoteichoic acid (n=24), linked, D-alanine substituted + 24 Diphosphate  (cytosol)
   Genes: HMPREF9381_RS00995
   MetaNetX MNXR28778

47. Isopentadecanoyl-lipoteichoic acid synthesis n=24 unlinked D-alanine substituted
   24 D-alanine + 24 ATP + Isopentadecanoyllipoteichoic acid (n=24), linked, unsubstituted → 24 AMP + 24 Water + Isopentadecanoyllipoteichoic acid (n=24), linked, D-alanine substituted + 24 Diphosphate  (cytosol)
   Genes: HMPREF9381_RS00995
   MetaNetX MNXR28779

48. Isohexadecanoyl-lipoteichoic acid synthesis n=24 unlinked D-alanine substituted
   24 D-alanine + 24 ATP + Isohexadecanoyllipoteichoic acid (n=24), linked, unsubstituted → 24 AMP + 24 Water + Isohexadecanoyllipoteichoic acid (n=24), linked, D-alanine substituted + 24 Diphosphate  (cytosol)
   Genes: HMPREF9381_RS00995
   MetaNetX MNXR28781

49. myristoyl-lipoteichoic acid synthesis (n=24), linked, N-acetylglucosamine substituted, EC 2.7.8.-
   Myristoyllipoteichoic acid (n=24), linked, unsubstituted + 24 UDP-N-acetyl-alpha-D-glucosamine(2-) ⇌ 24 proton + Myristoyllipoteichoic acid (n=24), linked, N-acetyl-D-glucosamine + 24 UDP  (cytosol)
   Genes: HMPREF9381_RS02795
   MetaNetX MNXR67455

50. palmitoyl-lipoteichoic acid synthesis (n=24), linked, N-acetylglucosamine substituted, EC 2.7.8.-
   Palmitoyllipoteichoic acid (n=24), linked, unsubstituted + 24 UDP-N-acetyl-alpha-D-glucosamine(2-) ⇌ 24 proton + Palmitoyllipoteichoic acid (n=24), linked, N-acetyl-D-glucosamine + 24 UDP  (cytosol)
   Genes: HMPREF9381_RS02795
   MetaNetX MNXR67454

51. anteisopentadecanoyl-lipoteichoic acid synthesis (n=24), linked, N-acetylglucosamine substituted, EC 2.7.8.-
   Anteisopentadecanoyllipoteichoic acid (n=24), linked, unsubstituted + 24 UDP-N-acetyl-alpha-D-glucosamine(2-) ⇌ Anteisopentadecanoyllipoteichoic acid (n=24), linked, N-acetyl-D-glucosamine + 24 proton + 24 UDP  (cytosol)
   Genes: HMPREF9381_RS02795
   MetaNetX MNXR67461

52. isotetradecanoyl-lipoteichoic acid synthesis (n=24), linked, N-acetylglucosamine substituted, EC 2.7.8.-
   Isotetradecanoyllipoteichoic acid (n=24), linked, unsubstituted + 24 UDP-N-acetyl-alpha-D-glucosamine(2-) ⇌ 24 proton + Isotetradecanoyllipoteichoic acid (n=24), linked, N-acetyl-D-glucosamine + 24 UDP  (cytosol)
   Genes: HMPREF9381_RS02795
   MetaNetX MNXR67459

53. isopentadecanoyl-lipoteichoic acid synthesis (n=24), linked, N-acetylglucosamine substituted, EC 2.7.8.-
   Isopentadecanoyllipoteichoic acid (n=24), linked, unsubstituted + 24 UDP-N-acetyl-alpha-D-glucosamine(2-) ⇌ 24 proton + Isopentadecanoyllipoteichoic acid (n=24), linked, N-acetyl-D-glucosamine + 24 UDP  (cytosol)
   Genes: HMPREF9381_RS02795
   MetaNetX MNXR67460

54. isohexadecanoyl-lipoteichoic acid synthesis (n=24), linked, N-acetylglucosamine substituted, EC 2.7.8.-
   Isohexadecanoyllipoteichoic acid (n=24), linked, unsubstituted + 24 UDP-N-acetyl-alpha-D-glucosamine(2-) ⇌ 24 proton + Isohexadecanoyllipoteichoic acid (n=24), linked, N-acetyl-D-glucosamine + 24 UDP  (cytosol)
   Genes: HMPREF9381_RS02795
   MetaNetX MNXR67462

55. UDP-N-acetylenolpyruvoylglucosamine reductase, EC 1.1.1.158
   proton + Nicotinamide adenine dinucleotide phosphate - reduced + UDP-N-acetyl-3-O-(1-carboxyvinyl)-D-glucosamine → Nicotinamide adenine dinucleotide phosphate + UDP-N-acetylmuramate  (cytosol)
   Genes: WP_002897679.1 or HMPREF9381_RS07140 or WP_032912970.1
   MetaNetX MNXR55988

56. UDP-N-acetylmuramoyl-L-alanine synthetase, EC 6.3.2.8
   L-alanine + ATP + UDP-N-acetylmuramate → ADP + proton + hydrogenphosphate + UDP-N-acetylmuramoyl-L-alanine  (cytosol)
   Genes: HMPREF9381_RS03525
   MetaNetX MNXR55986

57. UDP-N-acetylmuramoyl-L-alanyl-D-glutamate synthetase, EC 6.3.2.9
   ATP + D-Glutamate + UDP-N-acetylmuramoyl-L-alanine → ADP + proton + hydrogenphosphate + UDP-N-acetylmuramoyl-L-alanyl-D-glutamate  (cytosol)
   Genes: WP_032913535.1 or HMPREF9381_RS08920
   MetaNetX MNXR5205

58. UDP-N-acetylmuramoyl-L-alanyl-D-glutamate:L-lysine ligase
   ATP + L-lysine + UDP-N-acetylmuramoyl-L-alanyl-D-glutamate ⇌ ADP + proton + hydrogenphosphate + UDP-N-acetylmuramoyl-L-alanyl-alpha-D-glutamyl-L-lysine  (cytosol)
   Genes: WP_002905476.1 or HMPREF9381_RS01695

59. UDP-N-acetylmuramoyl-L-alanyl-D-glutamyl-meso-2,6-diaminopimelate synthetase, EC 6.3.2.13
   meso-2,6-Diaminoheptanedioate + ATP + UDP-N-acetylmuramoyl-L-alanyl-D-glutamate → ADP + proton + hydrogenphosphate + UDP-N-acetylmuramoyl-L-alanyl-D-gamma-glutamyl-meso-2,6-diaminopimelate  (cytosol)
   Genes: WP_002905109.1 or WP_002905100.1
   MetaNetX MNXR5186

60. UDP-N-acetylmuramoyl-L-alanyl-D-glutamyl-meso-2,6-diaminopimeloyl-D-alanyl-D-alanine synthetase, EC 6.3.2.15
   D-Alanyl-D-alanine + ATP + UDP-N-acetylmuramoyl-L-alanyl-D-gamma-glutamyl-meso-2,6-diaminopimelate → ADP + proton + hydrogenphosphate + UDP-N-acetylmuramoyl-L-alanyl-D-glutamyl-meso-2,6-diaminopimeloyl-D-alanyl-D-alanine  (cytosol)
   MetaNetX MNXR5251

61. Undecaprenyl diphosphate synthase, EC 2.5.1.31
   Farnesyl diphosphate + 8 Isopentenyl diphosphate → 8 Diphosphate + Undecaprenyl diphosphate  (cytosol)
   Genes: HMPREF9381_RS02085
   MetaNetX MNXR55990

62. URFGTT, EC 2.1.1.-
   2-Octaprenyl-6-methoxy-1,4-benzoquinone + S-Adenosyl-L-methionine → 2-Octaprenyl-3-methyl-6-methoxy-1,4-benzoquinone + S-Adenosyl-L-homocysteine + proton  (cytosol)
   Genes: 888809.3.185_13.peg
   MetaNetX MNXR56039

Subsystem: Cell wall biosynthesis